modelSCE_HSA (edkerk/pcSecYeastSpecies): Reactions with no subsystem (part 74 of 132)
Organism: Saccharomyces cerevisiae S288C
21267 reactions and 874 genes.

14514. YDL166C Misfolding (YDL166C_misfold_c)
   YDL166C_folding → YDL166C_misfolding  (cytoplasm)

14515. YDL166C Misfolding (YDL166C_degradation_misfolding_c)
   YDL166C_misfolding → YDL166C_subunit  (cytoplasm)

14516. r_YDL166C_subunit_degradation
   256 H2O + 256 ATP + YDL166C_subunit → 256 H+ + 256 phosphate + 20 L-glutamate + 6 L-methionine + 6 L-alanine + 5 L-glutamine + 256 ADP + 23 L-aspartate + 11 L-glycine + 10 L-arginine + 11 L-asparagine + 14 L-serine + 4 L-cysteine + 6 L-histidine + 10 L-isoleucine + 7 L-proline + 5 L-threonine + 3 L-tryptophan + 9 L-tyrosine + 15 L-leucine + 12 L-lysine + 4 L-phenylalanine + 17 L-valine  (cytoplasm)

14517. YDL168W folding into c (YDL168W_folding_c)
   YDL168W_peptide → YDL168W_folding  (cytoplasm)

14518. YDL168W Misfolding (YDL168W_misfold_c)
   YDL168W_folding → YDL168W_misfolding  (cytoplasm)

14519. YDL168W Misfolding (YDL168W_degradation_misfolding_c)
   YDL168W_misfolding → YDL168W_subunit  (cytoplasm)

14520. r_YDL168W_subunit_degradation
   501 H2O + 501 ATP + YDL168W_subunit → 501 H+ + 501 phosphate + 22 L-glutamate + 7 L-methionine + 38 L-alanine + 10 L-glutamine + 501 ADP + 25 L-aspartate + 43 L-glycine + 11 L-arginine + 9 L-asparagine + 17 L-serine + 15 L-cysteine + 9 L-histidine + 27 L-isoleucine + 12 L-proline + 29 L-threonine + 2 L-tryptophan + 8 L-tyrosine + 22 L-leucine + 33 L-lysine + 16 L-phenylalanine + 32 L-valine  (cytoplasm)

14521. YDL182W folding into c (YDL182W_folding_c)
   YDL182W_peptide → YDL182W_folding  (cytoplasm)

14522. YDL182W Misfolding (YDL182W_misfold_c)
   YDL182W_folding → YDL182W_misfolding  (cytoplasm)

14523. YDL182W Misfolding (YDL182W_degradation_misfolding_c)
   YDL182W_misfolding → YDL182W_subunit  (cytoplasm)

14524. r_YDL182W_subunit_degradation
   556 H2O + 556 ATP + YDL182W_subunit → 556 H+ + 556 phosphate + 22 L-glutamate + 7 L-methionine + 42 L-alanine + 8 L-glutamine + 556 ADP + 34 L-aspartate + 25 L-glycine + 19 L-arginine + 25 L-asparagine + 24 L-serine + 8 L-cysteine + 11 L-histidine + 37 L-isoleucine + 15 L-proline + 22 L-threonine + L-tryptophan + 12 L-tyrosine + 31 L-leucine + 36 L-lysine + 16 L-phenylalanine + 34 L-valine  (cytoplasm)

14525. YDL185W folding into c (YDL185W_folding_c)
   YDL185W_peptide → YDL185W_folding  (cytoplasm)

14526. YDL185W Misfolding (YDL185W_misfold_c)
   YDL185W_folding → YDL185W_misfolding  (cytoplasm)

14527. YDL185W Misfolding (YDL185W_degradation_misfolding_c)
   YDL185W_misfolding → YDL185W_subunit  (cytoplasm)

14528. r_YDL185W_subunit_degradation
   1392 H2O + 1392 ATP + YDL185W_subunit → 1392 H+ + 1392 phosphate + 81 L-glutamate + 24 L-methionine + 80 L-alanine + 27 L-glutamine + 1392 ADP + 61 L-aspartate + 83 L-glycine + 55 L-arginine + 38 L-asparagine + 87 L-serine + 12 L-cysteine + 20 L-histidine + 63 L-isoleucine + 45 L-proline + 64 L-threonine + 10 L-tryptophan + 43 L-tyrosine + 87 L-leucine + 71 L-lysine + 41 L-phenylalanine + 80 L-valine  (cytoplasm)

14529. YDL210W_Post_translation_PSTA_sec_RAC_complex
   YDL210W_peptide → YDL210W_translocate_1  (cytoplasm)

14530. YDL210W_Post_translation_PSTA_sec_Ssa1_Ydj1_Snl1_complex
   H2O + ATP + YDL210W_translocate_1 → H+ + phosphate + ADP + YDL210W_translocate_2  (cytoplasm)

14531. YDL210W_Post_translation_PSTA_sec_SEC61SEC63C_complex
   YDL210W_translocate_2 → YDL210W_translocate_3  (cytoplasm)

14532. YDL219W folding into c (YDL219W_folding_c)
   YDL219W_peptide → YDL219W_folding  (cytoplasm)

14533. YDL219W Misfolding (YDL219W_misfold_c)
   YDL219W_folding → YDL219W_misfolding  (cytoplasm)

14534. YDL219W Misfolding (YDL219W_degradation_misfolding_c)
   YDL219W_misfolding → YDL219W_subunit  (cytoplasm)

14535. r_YDL219W_subunit_degradation
   195 H2O + 195 ATP + YDL219W_subunit → 195 H+ + 195 phosphate + 12 L-glutamate + 7 L-methionine + 7 L-alanine + 5 L-glutamine + 195 ADP + 10 L-aspartate + 9 L-glycine + 3 L-arginine + 4 L-asparagine + 16 L-serine + L-cysteine + 3 L-histidine + 12 L-isoleucine + 2 L-proline + 5 L-threonine + L-tryptophan + 2 L-tyrosine + 17 L-leucine + 19 L-lysine + 5 L-phenylalanine + 11 L-valine  (cytoplasm)

14536. YDL238C folding into c (YDL238C_folding_c)
   YDL238C_peptide → YDL238C_folding  (cytoplasm)

14537. YDL238C Misfolding (YDL238C_misfold_c)
   YDL238C_folding → YDL238C_misfolding  (cytoplasm)

14538. YDL238C Misfolding (YDL238C_degradation_misfolding_c)
   YDL238C_misfolding → YDL238C_subunit  (cytoplasm)

14539. r_YDL238C_subunit_degradation
   635 H2O + 635 ATP + YDL238C_subunit → 635 H+ + 635 phosphate + 29 L-glutamate + 10 L-methionine + 21 L-alanine + 24 L-glutamine + 635 ADP + 35 L-aspartate + 29 L-glycine + 20 L-arginine + 24 L-asparagine + 33 L-serine + 11 L-cysteine + 14 L-histidine + 25 L-isoleucine + 17 L-proline + 38 L-threonine + 6 L-tryptophan + 14 L-tyrosine + 45 L-leucine + 32 L-lysine + 22 L-phenylalanine + 41 L-valine  (cytoplasm)

14540. YDL243C folding into c (YDL243C_folding_c)
   YDL243C_peptide → YDL243C_folding  (cytoplasm)

14541. YDL243C Misfolding (YDL243C_misfold_c)
   YDL243C_folding → YDL243C_misfolding  (cytoplasm)

14542. YDL243C Misfolding (YDL243C_degradation_misfolding_c)
   YDL243C_misfolding → YDL243C_subunit  (cytoplasm)

14543. r_YDL243C_subunit_degradation
   427 H2O + 427 ATP + YDL243C_subunit → 427 H+ + 427 phosphate + 24 L-glutamate + 11 L-methionine + 26 L-alanine + 12 L-glutamine + 427 ADP + 18 L-aspartate + 25 L-glycine + 12 L-arginine + 13 L-asparagine + 26 L-serine + 2 L-cysteine + 9 L-histidine + 23 L-isoleucine + 9 L-proline + 16 L-threonine + 8 L-tryptophan + 13 L-tyrosine + 22 L-leucine + 27 L-lysine + 12 L-phenylalanine + 22 L-valine  (cytoplasm)

14544. YDL245C_Post_translation_PSTA_sec_RAC_complex
   YDL245C_peptide → YDL245C_translocate_1  (cytoplasm)

14545. YDL245C_Post_translation_PSTA_sec_Ssa1_Ydj1_Snl1_complex
   H2O + ATP + YDL245C_translocate_1 → H+ + phosphate + ADP + YDL245C_translocate_2  (cytoplasm)

14546. YDL245C_Post_translation_PSTA_sec_SEC61SEC63C_complex
   YDL245C_translocate_2 → YDL245C_translocate_3  (cytoplasm)

14547. YDL246C folding into c (YDL246C_folding_c)
   YDL246C_peptide → YDL246C_folding  (cytoplasm)

14548. YDL246C Misfolding (YDL246C_misfold_c)
   YDL246C_folding → YDL246C_misfolding  (cytoplasm)

14549. YDL246C Misfolding (YDL246C_degradation_misfolding_c)
   YDL246C_misfolding → YDL246C_subunit  (cytoplasm)

14550. r_YDL246C_subunit_degradation
   464 H2O + 464 ATP + YDL246C_subunit → 464 H+ + 464 phosphate + 18 L-glutamate + 7 L-methionine + 32 L-alanine + 8 L-glutamine + 464 ADP + 22 L-aspartate + 39 L-glycine + 10 L-arginine + 13 L-asparagine + 19 L-serine + 6 L-cysteine + 8 L-histidine + 19 L-isoleucine + 17 L-proline + 19 L-threonine + 14 L-tyrosine + 20 L-leucine + 27 L-lysine + 17 L-phenylalanine + 43 L-valine  (cytoplasm)

14551. YDL247W_Post_translation_PSTA_sec_RAC_complex
   YDL247W_peptide → YDL247W_translocate_1  (cytoplasm)

14552. YDL247W_Post_translation_PSTA_sec_Ssa1_Ydj1_Snl1_complex
   H2O + ATP + YDL247W_translocate_1 → H+ + phosphate + ADP + YDL247W_translocate_2  (cytoplasm)

14553. YDL247W_Post_translation_PSTA_sec_SEC61SEC63C_complex
   YDL247W_translocate_2 → YDL247W_translocate_3  (cytoplasm)

14554. YDR001C folding into c (YDR001C_folding_c)
   YDR001C_peptide → YDR001C_folding  (cytoplasm)

14555. YDR001C Misfolding (YDR001C_misfold_c)
   YDR001C_folding → YDR001C_misfolding  (cytoplasm)

14556. YDR001C Misfolding (YDR001C_degradation_misfolding_c)
   YDR001C_misfolding → YDR001C_subunit  (cytoplasm)

14557. r_YDR001C_subunit_degradation
   976 H2O + 976 ATP + YDR001C_subunit → 976 H+ + 976 phosphate + 50 L-glutamate + 18 L-methionine + 51 L-alanine + 26 L-glutamine + 976 ADP + 43 L-aspartate + 51 L-glycine + 44 L-arginine + 37 L-asparagine + 46 L-serine + 6 L-cysteine + 16 L-histidine + 37 L-isoleucine + 39 L-proline + 48 L-threonine + 12 L-tryptophan + 42 L-tyrosine + 65 L-leucine + 50 L-lysine + 36 L-phenylalanine + 35 L-valine  (cytoplasm)

14558. YDR007W folding into c (YDR007W_folding_c)
   YDR007W_peptide → YDR007W_folding  (cytoplasm)

14559. YDR007W Misfolding (YDR007W_misfold_c)
   YDR007W_folding → YDR007W_misfolding  (cytoplasm)

14560. YDR007W Misfolding (YDR007W_degradation_misfolding_c)
   YDR007W_misfolding → YDR007W_subunit  (cytoplasm)

14561. r_YDR007W_subunit_degradation
   291 H2O + 291 ATP + YDR007W_subunit → 291 H+ + 291 phosphate + 12 L-glutamate + 3 L-methionine + 14 L-alanine + 7 L-glutamine + 291 ADP + 15 L-aspartate + 21 L-glycine + 7 L-arginine + 13 L-asparagine + 20 L-serine + 4 L-cysteine + 3 L-histidine + 14 L-isoleucine + 11 L-proline + 7 L-threonine + 3 L-tryptophan + 4 L-tyrosine + 23 L-leucine + 15 L-lysine + 8 L-phenylalanine + 21 L-valine  (cytoplasm)

14562. YDR017C folding into c (YDR017C_folding_c)
   YDR017C_peptide → YDR017C_folding  (cytoplasm)

14563. YDR017C Misfolding (YDR017C_misfold_c)
   YDR017C_folding → YDR017C_misfolding  (cytoplasm)

14564. YDR017C Misfolding (YDR017C_degradation_misfolding_c)
   YDR017C_misfolding → YDR017C_subunit  (cytoplasm)

14565. r_YDR017C_subunit_degradation
   1365 H2O + 1365 ATP + YDR017C_subunit → 1365 H+ + 1365 phosphate + 75 L-glutamate + 21 L-methionine + 45 L-alanine + 41 L-glutamine + 1365 ADP + 76 L-aspartate + 45 L-glycine + 54 L-arginine + 84 L-asparagine + 112 L-serine + 16 L-cysteine + 38 L-histidine + 54 L-isoleucine + 44 L-proline + 58 L-threonine + 8 L-tryptophan + 30 L-tyrosine + 85 L-leucine + 84 L-lysine + 37 L-phenylalanine + 44 L-valine  (cytoplasm)

14566. YDR020C folding into c (YDR020C_folding_c)
   YDR020C_peptide → YDR020C_folding  (cytoplasm)

14567. YDR020C Misfolding (YDR020C_misfold_c)
   YDR020C_folding → YDR020C_misfolding  (cytoplasm)

14568. YDR020C Misfolding (YDR020C_degradation_misfolding_c)
   YDR020C_misfolding → YDR020C_subunit  (cytoplasm)

14569. r_YDR020C_subunit_degradation
   301 H2O + 301 ATP + YDR020C_subunit → 301 H+ + 301 phosphate + 16 L-glutamate + 7 L-methionine + 12 L-alanine + 9 L-glutamine + 301 ADP + 22 L-aspartate + 11 L-glycine + 11 L-arginine + 21 L-asparagine + 12 L-serine + 2 L-cysteine + 4 L-histidine + 26 L-isoleucine + 5 L-proline + 10 L-threonine + L-tryptophan + 11 L-tyrosine + 21 L-leucine + 15 L-lysine + 5 L-phenylalanine + 12 L-valine  (cytoplasm)

14570. YDR023W folding into c (YDR023W_folding_c)
   YDR023W_peptide → YDR023W_folding  (cytoplasm)

14571. YDR023W Misfolding (YDR023W_misfold_c)
   YDR023W_folding → YDR023W_misfolding  (cytoplasm)

14572. YDR023W Misfolding (YDR023W_degradation_misfolding_c)
   YDR023W_misfolding → YDR023W_subunit  (cytoplasm)

14573. r_YDR023W_subunit_degradation
   600 H2O + 600 ATP + YDR023W_subunit → 600 H+ + 600 phosphate + 51 L-glutamate + 7 L-methionine + 24 L-alanine + 21 L-glutamine + 600 ADP + 24 L-aspartate + 26 L-glycine + 17 L-arginine + 23 L-asparagine + 29 L-serine + 8 L-cysteine + 9 L-histidine + 26 L-isoleucine + 19 L-proline + 13 L-threonine + 6 L-tryptophan + 21 L-tyrosine + 41 L-leucine + 50 L-lysine + 20 L-phenylalanine + 28 L-valine  (cytoplasm)

14574. YDR037W folding into c (YDR037W_folding_c)
   YDR037W_peptide → YDR037W_folding  (cytoplasm)

14575. YDR037W Misfolding (YDR037W_misfold_c)
   YDR037W_folding → YDR037W_misfolding  (cytoplasm)

14576. YDR037W Misfolding (YDR037W_degradation_misfolding_c)
   YDR037W_misfolding → YDR037W_subunit  (cytoplasm)

14577. r_YDR037W_subunit_degradation
   768 H2O + 768 ATP + YDR037W_subunit → 768 H+ + 768 phosphate + 55 L-glutamate + 21 L-methionine + 37 L-alanine + 26 L-glutamine + 768 ADP + 41 L-aspartate + 33 L-glycine + 35 L-arginine + 21 L-asparagine + 23 L-serine + 9 L-cysteine + 16 L-histidine + 28 L-isoleucine + 33 L-proline + 29 L-threonine + 2 L-tryptophan + 20 L-tyrosine + 52 L-leucine + 48 L-lysine + 30 L-phenylalanine + 33 L-valine  (cytoplasm)

14578. YDR038C_Post_translation_PSTA_sec_RAC_complex
   YDR038C_peptide → YDR038C_translocate_1  (cytoplasm)

14579. YDR038C_Post_translation_PSTA_sec_Ssa1_Ydj1_Snl1_complex
   H2O + ATP + YDR038C_translocate_1 → H+ + phosphate + ADP + YDR038C_translocate_2  (cytoplasm)

14580. YDR038C_Post_translation_PSTA_sec_SEC61SEC63C_complex
   YDR038C_translocate_2 → YDR038C_translocate_3  (cytoplasm)

14581. YDR039C_Post_translation_PSTA_sec_RAC_complex
   YDR039C_peptide → YDR039C_translocate_1  (cytoplasm)

14582. YDR039C_Post_translation_PSTA_sec_Ssa1_Ydj1_Snl1_complex
   H2O + ATP + YDR039C_translocate_1 → H+ + phosphate + ADP + YDR039C_translocate_2  (cytoplasm)

14583. YDR039C_Post_translation_PSTA_sec_SEC61SEC63C_complex
   YDR039C_translocate_2 → YDR039C_translocate_3  (cytoplasm)

14584. YDR040C_Post_translation_PSTA_sec_RAC_complex
   YDR040C_peptide → YDR040C_translocate_1  (cytoplasm)

14585. YDR040C_Post_translation_PSTA_sec_Ssa1_Ydj1_Snl1_complex
   H2O + ATP + YDR040C_translocate_1 → H+ + phosphate + ADP + YDR040C_translocate_2  (cytoplasm)

14586. YDR040C_Post_translation_PSTA_sec_SEC61SEC63C_complex
   YDR040C_translocate_2 → YDR040C_translocate_3  (cytoplasm)

14587. YDR044W_Post_translation_PSTA_sec_RAC_complex
   YDR044W_peptide → YDR044W_translocate_1  (cytoplasm)

14588. YDR044W_Post_translation_PSTA_sec_Ssa1_Ydj1_Snl1_complex
   H2O + ATP + YDR044W_translocate_1 → H+ + phosphate + ADP + YDR044W_translocate_2  (cytoplasm)

14589. YDR044W_Post_translation_PSTA_sec_SEC61SEC63C_complex
   YDR044W_translocate_2 → YDR044W_translocate_3  (cytoplasm)

14590. YDR046C_Post_translation_PSTA_sec_RAC_complex
   YDR046C_peptide → YDR046C_translocate_1  (cytoplasm)

14591. YDR046C_Post_translation_PSTA_sec_Ssa1_Ydj1_Snl1_complex
   H2O + ATP + YDR046C_translocate_1 → H+ + phosphate + ADP + YDR046C_translocate_2  (cytoplasm)

14592. YDR046C_Post_translation_PSTA_sec_SEC61SEC63C_complex
   YDR046C_translocate_2 → YDR046C_translocate_3  (cytoplasm)

14593. YDR047W folding into c (YDR047W_folding_c)
   YDR047W_peptide → YDR047W_folding  (cytoplasm)

14594. YDR047W Misfolding (YDR047W_misfold_c)
   YDR047W_folding → YDR047W_misfolding  (cytoplasm)

14595. YDR047W Misfolding (YDR047W_degradation_misfolding_c)
   YDR047W_misfolding → YDR047W_subunit  (cytoplasm)

14596. r_YDR047W_subunit_degradation
   470 H2O + 470 ATP + YDR047W_subunit → 470 H+ + 470 phosphate + 26 L-glutamate + 15 L-methionine + 20 L-alanine + 16 L-glutamine + 470 ADP + 20 L-aspartate + 29 L-glycine + 21 L-arginine + 10 L-asparagine + 16 L-serine + 6 L-cysteine + 6 L-histidine + 25 L-isoleucine + 21 L-proline + 11 L-threonine + 8 L-tryptophan + 10 L-tyrosine + 31 L-leucine + 24 L-lysine + 21 L-phenylalanine + 27 L-valine  (cytoplasm)

14597. YDR050C folding into c (YDR050C_folding_c)
   YDR050C_peptide → YDR050C_folding  (cytoplasm)

14598. YDR050C Misfolding (YDR050C_misfold_c)
   YDR050C_folding → YDR050C_misfolding  (cytoplasm)

14599. YDR050C Misfolding (YDR050C_degradation_misfolding_c)
   YDR050C_misfolding → YDR050C_subunit  (cytoplasm)

14600. r_YDR050C_subunit_degradation
   322 H2O + 322 ATP + YDR050C_subunit → 322 H+ + 322 phosphate + 17 L-glutamate + 2 L-methionine + 25 L-alanine + 7 L-glutamine + 322 ADP + 15 L-aspartate + 22 L-glycine + 8 L-arginine + 12 L-asparagine + 16 L-serine + 2 L-cysteine + 3 L-histidine + 15 L-isoleucine + 7 L-proline + 12 L-threonine + 3 L-tryptophan + 6 L-tyrosine + 19 L-leucine + 21 L-lysine + 11 L-phenylalanine + 26 L-valine  (cytoplasm)

14601. YDR051C folding into c (YDR051C_folding_c)
   YDR051C_peptide → YDR051C_folding  (cytoplasm)

14602. YDR051C Misfolding (YDR051C_misfold_c)
   YDR051C_folding → YDR051C_misfolding  (cytoplasm)

14603. YDR051C Misfolding (YDR051C_degradation_misfolding_c)
   YDR051C_misfolding → YDR051C_subunit  (cytoplasm)

14604. r_YDR051C_subunit_degradation
   434 H2O + 434 ATP + YDR051C_subunit → 434 H+ + 434 phosphate + 27 L-glutamate + 8 L-methionine + 10 L-alanine + 10 L-glutamine + 434 ADP + 23 L-aspartate + 20 L-glycine + 30 L-arginine + 21 L-asparagine + 19 L-serine + 5 L-cysteine + 12 L-histidine + 16 L-isoleucine + 12 L-proline + 18 L-threonine + 4 L-tryptophan + 15 L-tyrosine + 24 L-leucine + 19 L-lysine + 16 L-phenylalanine + 26 L-valine  (cytoplasm)

14605. YDR062W_Post_translation_PSTA_sec_RAC_complex
   YDR062W_peptide → YDR062W_translocate_1  (cytoplasm)

14606. YDR062W_Post_translation_PSTA_sec_Ssa1_Ydj1_Snl1_complex
   H2O + ATP + YDR062W_translocate_1 → H+ + phosphate + ADP + YDR062W_translocate_2  (cytoplasm)

14607. YDR062W_Post_translation_PSTA_sec_SEC61SEC63C_complex
   YDR062W_translocate_2 → YDR062W_translocate_3  (cytoplasm)

14608. YDR071C folding into c (YDR071C_folding_c)
   YDR071C_peptide → YDR071C_folding  (cytoplasm)

14609. YDR071C Misfolding (YDR071C_misfold_c)
   YDR071C_folding → YDR071C_misfolding  (cytoplasm)

14610. YDR071C Misfolding (YDR071C_degradation_misfolding_c)
   YDR071C_misfolding → YDR071C_subunit  (cytoplasm)

14611. r_YDR071C_subunit_degradation
   248 H2O + 248 ATP + YDR071C_subunit → 248 H+ + 248 phosphate + 23 L-glutamate + 6 L-methionine + 7 L-alanine + 7 L-glutamine + 248 ADP + 5 L-aspartate + 9 L-glycine + 6 L-arginine + 11 L-asparagine + 13 L-serine + 2 L-cysteine + 6 L-histidine + 26 L-isoleucine + 9 L-proline + 7 L-threonine + L-tryptophan + 6 L-tyrosine + 19 L-leucine + 16 L-lysine + 6 L-phenylalanine + 7 L-valine  (cytoplasm)

14612. YDR072C folding into c (YDR072C_folding_c)
   YDR072C_peptide → YDR072C_folding  (cytoplasm)

14613. YDR072C Misfolding (YDR072C_misfold_c)
   YDR072C_folding → YDR072C_misfolding  (cytoplasm)

14614. YDR072C Misfolding (YDR072C_degradation_misfolding_c)
   YDR072C_misfolding → YDR072C_subunit  (cytoplasm)

14615. r_YDR072C_subunit_degradation
   685 H2O + 685 ATP + YDR072C_subunit → 685 H+ + 685 phosphate + 16 L-glutamate + 12 L-methionine + 29 L-alanine + 13 L-glutamine + 685 ADP + 25 L-aspartate + 26 L-glycine + 18 L-arginine + 31 L-asparagine + 41 L-serine + 5 L-cysteine + 19 L-histidine + 42 L-isoleucine + 27 L-proline + 29 L-threonine + 14 L-tryptophan + 19 L-tyrosine + 54 L-leucine + 24 L-lysine + 56 L-phenylalanine + 28 L-valine  (cytoplasm)

14616. YDR074W folding into c (YDR074W_folding_c)
   YDR074W_peptide → YDR074W_folding  (cytoplasm)

14617. YDR074W Misfolding (YDR074W_misfold_c)
   YDR074W_folding → YDR074W_misfolding  (cytoplasm)

14618. YDR074W Misfolding (YDR074W_degradation_misfolding_c)
   YDR074W_misfolding → YDR074W_subunit  (cytoplasm)

14619. r_YDR074W_subunit_degradation
   1164 H2O + 1164 ATP + YDR074W_subunit → 1164 H+ + 1164 phosphate + 53 L-glutamate + 19 L-methionine + 44 L-alanine + 45 L-glutamine + 1164 ADP + 59 L-aspartate + 41 L-glycine + 43 L-arginine + 50 L-asparagine + 67 L-serine + 11 L-cysteine + 18 L-histidine + 44 L-isoleucine + 37 L-proline + 54 L-threonine + 21 L-tryptophan + 33 L-tyrosine + 88 L-leucine + 74 L-lysine + 33 L-phenylalanine + 63 L-valine  (cytoplasm)

14620. YDR093W_Post_translation_PSTA_sec_RAC_complex
   YDR093W_peptide → YDR093W_translocate_1  (cytoplasm)

14621. YDR093W_Post_translation_PSTA_sec_Ssa1_Ydj1_Snl1_complex
   H2O + ATP + YDR093W_translocate_1 → H+ + phosphate + ADP + YDR093W_translocate_2  (cytoplasm)

14622. YDR093W_Post_translation_PSTA_sec_SEC61SEC63C_complex
   YDR093W_translocate_2 → YDR093W_translocate_3  (cytoplasm)

14623. YDR105C signal peptide recognition (YDR105C_co_translation_TC_sec_SRPC_complex)
   YDR105C_peptide → YDR105C_translocate_1  (cytoplasm)

14624. YDR105C signal peptide recognition (YDR105C_co_translation_TC_sec_SRC_complex)
   YDR105C_translocate_1 → YDR105C_translocate_2  (cytoplasm)

14625. Biding of YDR105C-SRPC-SRC to the translocator SEC61C SRCPC and SRC dissociation (YDR105C_co_translation_TC_sec_SEC61C_complex)
   2 H2O + 2 GTP + YDR105C_translocate_2 → H+ + 2 phosphate + 2 GDP + YDR105C_translocate_3  (cytoplasm)

14626. Biding of YDR105C-SRPC-SRC to the translocator SEC61C alternative SRCPC and SRC dissociation (YDR105C_co_translation_TC_sec_SSH1C_complex)
   2 H2O + 2 GTP + YDR105C_translocate_2 → H+ + 2 phosphate + 2 GDP + YDR105C_translocate_3  (cytoplasm)

14627. YDR111C folding into c (YDR111C_folding_c)
   YDR111C_peptide → YDR111C_folding  (cytoplasm)

14628. YDR111C Misfolding (YDR111C_misfold_c)
   YDR111C_folding → YDR111C_misfolding  (cytoplasm)

14629. YDR111C Misfolding (YDR111C_degradation_misfolding_c)
   YDR111C_misfolding → YDR111C_subunit  (cytoplasm)

14630. r_YDR111C_subunit_degradation
   659 H2O + 659 ATP + YDR111C_subunit → 659 H+ + 659 phosphate + 37 L-glutamate + 10 L-methionine + 32 L-alanine + 26 L-glutamine + 659 ADP + 29 L-aspartate + 35 L-glycine + 23 L-arginine + 18 L-asparagine + 32 L-serine + 8 L-cysteine + 10 L-histidine + 36 L-isoleucine + 28 L-proline + 31 L-threonine + 3 L-tryptophan + 18 L-tyrosine + 52 L-leucine + 32 L-lysine + 22 L-phenylalanine + 26 L-valine  (cytoplasm)

14631. YDR127W folding into c (YDR127W_folding_c)
   YDR127W_peptide → YDR127W_folding  (cytoplasm)

14632. YDR127W Misfolding (YDR127W_misfold_c)
   YDR127W_folding → YDR127W_misfolding  (cytoplasm)

14633. YDR127W Misfolding (YDR127W_degradation_misfolding_c)
   YDR127W_misfolding → YDR127W_subunit  (cytoplasm)

14634. r_YDR127W_subunit_degradation
   2064 H2O + 2064 ATP + YDR127W_subunit → 2064 H+ + 2064 phosphate + 110 L-glutamate + 32 L-methionine + 113 L-alanine + 44 L-glutamine + 2064 ADP + 81 L-aspartate + 113 L-glycine + 53 L-arginine + 71 L-asparagine + 116 L-serine + 23 L-cysteine + 38 L-histidine + 106 L-isoleucine + 69 L-proline + 108 L-threonine + 17 L-tryptophan + 45 L-tyrosine + 146 L-leucine + 112 L-lysine + 61 L-phenylalanine + 131 L-valine  (cytoplasm)

14635. YDR135C_Post_translation_PSTA_sec_RAC_complex
   YDR135C_peptide → YDR135C_translocate_1  (cytoplasm)

14636. YDR135C_Post_translation_PSTA_sec_Ssa1_Ydj1_Snl1_complex
   H2O + ATP + YDR135C_translocate_1 → H+ + phosphate + ADP + YDR135C_translocate_2  (cytoplasm)

14637. YDR135C_Post_translation_PSTA_sec_SEC61SEC63C_complex
   YDR135C_translocate_2 → YDR135C_translocate_3  (cytoplasm)

14638. YDR147W folding into c (YDR147W_folding_c)
   YDR147W_peptide → YDR147W_folding  (cytoplasm)

14639. YDR147W Misfolding (YDR147W_misfold_c)
   YDR147W_folding → YDR147W_misfolding  (cytoplasm)

14640. YDR147W Misfolding (YDR147W_degradation_misfolding_c)
   YDR147W_misfolding → YDR147W_subunit  (cytoplasm)

14641. r_YDR147W_subunit_degradation
   694 H2O + 694 ATP + YDR147W_subunit → 694 H+ + 694 phosphate + 34 L-glutamate + 13 L-methionine + 16 L-alanine + 17 L-glutamine + 694 ADP + 42 L-aspartate + 24 L-glycine + 17 L-arginine + 34 L-asparagine + 47 L-serine + 11 L-cysteine + 14 L-histidine + 38 L-isoleucine + 21 L-proline + 29 L-threonine + 12 L-tryptophan + 20 L-tyrosine + 55 L-leucine + 45 L-lysine + 24 L-phenylalanine + 22 L-valine  (cytoplasm)

14642. YDR158W folding into c (YDR158W_folding_c)
   YDR158W_peptide → YDR158W_folding  (cytoplasm)

14643. YDR158W Misfolding (YDR158W_misfold_c)
   YDR158W_folding → YDR158W_misfolding  (cytoplasm)

14644. YDR158W Misfolding (YDR158W_degradation_misfolding_c)
   YDR158W_misfolding → YDR158W_subunit  (cytoplasm)

14645. r_YDR158W_subunit_degradation
   474 H2O + 474 ATP + YDR158W_subunit → 474 H+ + 474 phosphate + 24 L-glutamate + 5 L-methionine + 33 L-alanine + 11 L-glutamine + 474 ADP + 21 L-aspartate + 28 L-glycine + 15 L-arginine + 12 L-asparagine + 22 L-serine + 9 L-cysteine + 8 L-histidine + 31 L-isoleucine + 22 L-proline + 16 L-threonine + 2 L-tryptophan + 7 L-tyrosine + 34 L-leucine + 27 L-lysine + 11 L-phenylalanine + 28 L-valine  (cytoplasm)

14646. YDR196C_Post_translation_PSTA_sec_RAC_complex
   YDR196C_peptide → YDR196C_translocate_1  (cytoplasm)

14647. YDR196C_Post_translation_PSTA_sec_Ssa1_Ydj1_Snl1_complex
   H2O + ATP + YDR196C_translocate_1 → H+ + phosphate + ADP + YDR196C_translocate_2  (cytoplasm)

14648. YDR196C_Post_translation_PSTA_sec_SEC61SEC63C_complex
   YDR196C_translocate_2 → YDR196C_translocate_3  (cytoplasm)

14649. YDR226W folding into c (YDR226W_folding_c)
   YDR226W_peptide → YDR226W_folding  (cytoplasm)

14650. YDR226W Misfolding (YDR226W_misfold_c)
   YDR226W_folding → YDR226W_misfolding  (cytoplasm)

14651. YDR226W Misfolding (YDR226W_degradation_misfolding_c)
   YDR226W_misfolding → YDR226W_subunit  (cytoplasm)

14652. r_YDR226W_subunit_degradation
   288 H2O + 288 ATP + YDR226W_subunit → 288 H+ + 288 phosphate + 12 L-glutamate + 9 L-methionine + 22 L-alanine + 11 L-glutamine + 288 ADP + 19 L-aspartate + 18 L-glycine + 9 L-arginine + 8 L-asparagine + 10 L-serine + L-cysteine + 5 L-histidine + 15 L-isoleucine + 13 L-proline + 11 L-threonine + 2 L-tryptophan + 3 L-tyrosine + 21 L-leucine + 19 L-lysine + 5 L-phenylalanine + 10 L-valine  (cytoplasm)

14653. YDR242W folding into c (YDR242W_folding_c)
   YDR242W_peptide → YDR242W_folding  (cytoplasm)

14654. YDR242W Misfolding (YDR242W_misfold_c)
   YDR242W_folding → YDR242W_misfolding  (cytoplasm)

14655. YDR242W Misfolding (YDR242W_degradation_misfolding_c)
   YDR242W_misfolding → YDR242W_subunit  (cytoplasm)

14656. r_YDR242W_subunit_degradation
   713 H2O + 713 ATP + YDR242W_subunit → 713 H+ + 713 phosphate + 30 L-glutamate + 14 L-methionine + 22 L-alanine + 15 L-glutamine + 713 ADP + 37 L-aspartate + 34 L-glycine + 21 L-arginine + 29 L-asparagine + 53 L-serine + 12 L-cysteine + 8 L-histidine + 41 L-isoleucine + 31 L-proline + 33 L-threonine + 9 L-tryptophan + 18 L-tyrosine + 57 L-leucine + 33 L-lysine + 22 L-phenylalanine + 31 L-valine  (cytoplasm)

14657. YDR248C folding into c (YDR248C_folding_c)
   YDR248C_peptide → YDR248C_folding  (cytoplasm)

14658. YDR248C Misfolding (YDR248C_misfold_c)
   YDR248C_folding → YDR248C_misfolding  (cytoplasm)

14659. YDR248C Misfolding (YDR248C_degradation_misfolding_c)
   YDR248C_misfolding → YDR248C_subunit  (cytoplasm)

14660. r_YDR248C_subunit_degradation
   250 H2O + 250 ATP + YDR248C_subunit → 250 H+ + 250 phosphate + 15 L-glutamate + 7 L-methionine + 11 L-alanine + 3 L-glutamine + 250 ADP + 17 L-aspartate + 8 L-glycine + 7 L-arginine + 4 L-asparagine + 10 L-serine + 3 L-cysteine + 7 L-histidine + 15 L-isoleucine + 7 L-proline + 12 L-threonine + 2 L-tryptophan + 4 L-tyrosine + 16 L-leucine + 24 L-lysine + 10 L-phenylalanine + 12 L-valine  (cytoplasm)

14661. YDR261C signal peptide recognition (YDR261C_co_translation_TC_sec_SRPC_complex)
   YDR261C_peptide → YDR261C_translocate_1  (cytoplasm)

14662. YDR261C signal peptide recognition (YDR261C_co_translation_TC_sec_SRC_complex)
   YDR261C_translocate_1 → YDR261C_translocate_2  (cytoplasm)

14663. Biding of YDR261C-SRPC-SRC to the translocator SEC61C SRCPC and SRC dissociation (YDR261C_co_translation_TC_sec_SEC61C_complex)
   2 H2O + 2 GTP + YDR261C_translocate_2 → H+ + 2 phosphate + 2 GDP + YDR261C_translocate_3  (cytoplasm)

14664. Biding of YDR261C-SRPC-SRC to the translocator SEC61C alternative SRCPC and SRC dissociation (YDR261C_co_translation_TC_sec_SSH1C_complex)
   2 H2O + 2 GTP + YDR261C_translocate_2 → H+ + 2 phosphate + 2 GDP + YDR261C_translocate_3  (cytoplasm)

14665. YDR270W_Post_translation_PSTA_sec_RAC_complex
   YDR270W_peptide → YDR270W_translocate_1  (cytoplasm)

14666. YDR270W_Post_translation_PSTA_sec_Ssa1_Ydj1_Snl1_complex
   H2O + ATP + YDR270W_translocate_1 → H+ + phosphate + ADP + YDR270W_translocate_2  (cytoplasm)

14667. YDR270W_Post_translation_PSTA_sec_SEC61SEC63C_complex
   YDR270W_translocate_2 → YDR270W_translocate_3  (cytoplasm)

14668. YDR272W folding into c (YDR272W_folding_c)
   YDR272W_peptide → YDR272W_folding  (cytoplasm)

14669. YDR272W Misfolding (YDR272W_misfold_c)
   YDR272W_folding → YDR272W_misfolding  (cytoplasm)

14670. YDR272W Misfolding (YDR272W_degradation_misfolding_c)
   YDR272W_misfolding → YDR272W_subunit  (cytoplasm)

14671. r_YDR272W_subunit_degradation
   356 H2O + 356 ATP + YDR272W_subunit → 356 H+ + 356 phosphate + 24 L-glutamate + 8 L-methionine + 12 L-alanine + 6 L-glutamine + 356 ADP + 20 L-aspartate + 16 L-glycine + 13 L-arginine + 15 L-asparagine + 14 L-serine + 8 L-cysteine + 8 L-histidine + 16 L-isoleucine + 13 L-proline + 19 L-threonine + 4 L-tryptophan + 9 L-tyrosine + 19 L-leucine + 25 L-lysine + 9 L-phenylalanine + 17 L-valine  (cytoplasm)

14672. YDR284C signal peptide recognition (YDR284C_co_translation_TC_sec_SRPC_complex)
   YDR284C_peptide → YDR284C_translocate_1  (cytoplasm)

14673. YDR284C signal peptide recognition (YDR284C_co_translation_TC_sec_SRC_complex)
   YDR284C_translocate_1 → YDR284C_translocate_2  (cytoplasm)

14674. Biding of YDR284C-SRPC-SRC to the translocator SEC61C SRCPC and SRC dissociation (YDR284C_co_translation_TC_sec_SEC61C_complex)
   2 H2O + 2 GTP + YDR284C_translocate_2 → H+ + 2 phosphate + 2 GDP + YDR284C_translocate_3  (cytoplasm)

14675. Biding of YDR284C-SRPC-SRC to the translocator SEC61C alternative SRCPC and SRC dissociation (YDR284C_co_translation_TC_sec_SSH1C_complex)
   2 H2O + 2 GTP + YDR284C_translocate_2 → H+ + 2 phosphate + 2 GDP + YDR284C_translocate_3  (cytoplasm)

14676. YDR287W folding into c (YDR287W_folding_c)
   YDR287W_peptide → YDR287W_folding  (cytoplasm)

14677. YDR287W Misfolding (YDR287W_misfold_c)
   YDR287W_folding → YDR287W_misfolding  (cytoplasm)

14678. YDR287W Misfolding (YDR287W_degradation_misfolding_c)
   YDR287W_misfolding → YDR287W_subunit  (cytoplasm)

14679. r_YDR287W_subunit_degradation
   379 H2O + 379 ATP + YDR287W_subunit → 379 H+ + 379 phosphate + 23 L-glutamate + 8 L-methionine + 20 L-alanine + 7 L-glutamine + 379 ADP + 11 L-aspartate + 32 L-glycine + 9 L-arginine + 16 L-asparagine + 19 L-serine + 9 L-cysteine + 6 L-histidine + 18 L-isoleucine + 10 L-proline + 14 L-threonine + 6 L-tryptophan + 10 L-tyrosine + 24 L-leucine + 18 L-lysine + 14 L-phenylalanine + 19 L-valine  (cytoplasm)

14680. YDR294C_Post_translation_PSTA_sec_RAC_complex
   YDR294C_peptide → YDR294C_translocate_1  (cytoplasm)

14681. YDR294C_Post_translation_PSTA_sec_Ssa1_Ydj1_Snl1_complex
   H2O + ATP + YDR294C_translocate_1 → H+ + phosphate + ADP + YDR294C_translocate_2  (cytoplasm)

14682. YDR294C_Post_translation_PSTA_sec_SEC61SEC63C_complex
   YDR294C_translocate_2 → YDR294C_translocate_3  (cytoplasm)

14683. YDR297W_Post_translation_PSTA_sec_RAC_complex
   YDR297W_peptide → YDR297W_translocate_1  (cytoplasm)

14684. YDR297W_Post_translation_PSTA_sec_Ssa1_Ydj1_Snl1_complex
   H2O + ATP + YDR297W_translocate_1 → H+ + phosphate + ADP + YDR297W_translocate_2  (cytoplasm)

14685. YDR297W_Post_translation_PSTA_sec_SEC61SEC63C_complex
   YDR297W_translocate_2 → YDR297W_translocate_3  (cytoplasm)

14686. YDR300C folding into c (YDR300C_folding_c)
   YDR300C_peptide → YDR300C_folding  (cytoplasm)

14687. YDR300C Misfolding (YDR300C_misfold_c)
   YDR300C_folding → YDR300C_misfolding  (cytoplasm)

14688. YDR300C Misfolding (YDR300C_degradation_misfolding_c)
   YDR300C_misfolding → YDR300C_subunit  (cytoplasm)

14689. r_YDR300C_subunit_degradation
   556 H2O + 556 ATP + YDR300C_subunit → 556 H+ + 556 phosphate + 23 L-glutamate + 11 L-methionine + 31 L-alanine + 14 L-glutamine + 556 ADP + 31 L-aspartate + 32 L-glycine + 18 L-arginine + 25 L-asparagine + 21 L-serine + 3 L-cysteine + 11 L-histidine + 30 L-isoleucine + 16 L-proline + 28 L-threonine + 3 L-tryptophan + 10 L-tyrosine + 49 L-leucine + 32 L-lysine + 10 L-phenylalanine + 31 L-valine  (cytoplasm)

14690. YDR302W_Post_translation_PSTA_sec_RAC_complex
   YDR302W_peptide → YDR302W_translocate_1  (cytoplasm)

14691. YDR302W_Post_translation_PSTA_sec_Ssa1_Ydj1_Snl1_complex
   H2O + ATP + YDR302W_translocate_1 → H+ + phosphate + ADP + YDR302W_translocate_2  (cytoplasm)

14692. YDR302W_Post_translation_PSTA_sec_SEC61SEC63C_complex
   YDR302W_translocate_2 → YDR302W_translocate_3  (cytoplasm)

14693. YDR305C folding into c (YDR305C_folding_c)
   YDR305C_peptide → YDR305C_folding  (cytoplasm)

14694. YDR305C Misfolding (YDR305C_misfold_c)
   YDR305C_folding → YDR305C_misfolding  (cytoplasm)

14695. YDR305C Misfolding (YDR305C_degradation_misfolding_c)
   YDR305C_misfolding → YDR305C_subunit  (cytoplasm)

14696. r_YDR305C_subunit_degradation
   282 H2O + 282 ATP + YDR305C_subunit → 282 H+ + 282 phosphate + 10 L-glutamate + 5 L-methionine + 9 L-alanine + 12 L-glutamine + 282 ADP + 15 L-aspartate + 13 L-glycine + 10 L-arginine + 10 L-asparagine + 14 L-serine + 6 L-histidine + 12 L-isoleucine + 12 L-proline + 14 L-threonine + 4 L-tryptophan + 9 L-tyrosine + 23 L-leucine + 19 L-lysine + 6 L-phenylalanine + 15 L-valine  (cytoplasm)

14697. YDR321W folding into c (YDR321W_folding_c)
   YDR321W_peptide → YDR321W_folding  (cytoplasm)

14698. YDR321W Misfolding (YDR321W_misfold_c)
   YDR321W_folding → YDR321W_misfolding  (cytoplasm)

14699. YDR321W Misfolding (YDR321W_degradation_misfolding_c)
   YDR321W_misfolding → YDR321W_subunit  (cytoplasm)

14700. r_YDR321W_subunit_degradation
   495 H2O + 495 ATP + YDR321W_subunit → 495 H+ + 495 phosphate + 19 L-glutamate + 8 L-methionine + 23 L-alanine + 15 L-glutamine + 495 ADP + 23 L-aspartate + 29 L-glycine + 9 L-arginine + 20 L-asparagine + 35 L-serine + 10 L-cysteine + 7 L-histidine + 34 L-isoleucine + 20 L-proline + 19 L-threonine + 17 L-tyrosine + 30 L-leucine + 23 L-lysine + 11 L-phenylalanine + 30 L-valine  (cytoplasm)

14701. YDR341C folding into c (YDR341C_folding_c)
   YDR341C_peptide → YDR341C_folding  (cytoplasm)

14702. YDR341C Misfolding (YDR341C_misfold_c)
   YDR341C_folding → YDR341C_misfolding  (cytoplasm)

14703. YDR341C Misfolding (YDR341C_degradation_misfolding_c)
   YDR341C_misfolding → YDR341C_subunit  (cytoplasm)

14704. r_YDR341C_subunit_degradation
   789 H2O + 789 ATP + YDR341C_subunit → 789 H+ + 789 phosphate + 50 L-glutamate + 20 L-methionine + 43 L-alanine + 24 L-glutamine + 789 ADP + 34 L-aspartate + 38 L-glycine + 28 L-arginine + 26 L-asparagine + 31 L-serine + 3 L-cysteine + 14 L-histidine + 41 L-isoleucine + 20 L-proline + 25 L-threonine + 9 L-tryptophan + 24 L-tyrosine + 61 L-leucine + 51 L-lysine + 29 L-phenylalanine + 37 L-valine  (cytoplasm)

14705. YDR342C_Post_translation_PSTA_sec_RAC_complex
   YDR342C_peptide → YDR342C_translocate_1  (cytoplasm)

14706. YDR342C_Post_translation_PSTA_sec_Ssa1_Ydj1_Snl1_complex
   H2O + ATP + YDR342C_translocate_1 → H+ + phosphate + ADP + YDR342C_translocate_2  (cytoplasm)

14707. YDR342C_Post_translation_PSTA_sec_SEC61SEC63C_complex
   YDR342C_translocate_2 → YDR342C_translocate_3  (cytoplasm)

14708. YDR343C_Post_translation_PSTA_sec_RAC_complex
   YDR343C_peptide → YDR343C_translocate_1  (cytoplasm)

14709. YDR343C_Post_translation_PSTA_sec_Ssa1_Ydj1_Snl1_complex
   H2O + ATP + YDR343C_translocate_1 → H+ + phosphate + ADP + YDR343C_translocate_2  (cytoplasm)

14710. YDR343C_Post_translation_PSTA_sec_SEC61SEC63C_complex
   YDR343C_translocate_2 → YDR343C_translocate_3  (cytoplasm)

14711. YDR345C_Post_translation_PSTA_sec_RAC_complex
   YDR345C_peptide → YDR345C_translocate_1  (cytoplasm)

14712. YDR345C_Post_translation_PSTA_sec_Ssa1_Ydj1_Snl1_complex
   H2O + ATP + YDR345C_translocate_1 → H+ + phosphate + ADP + YDR345C_translocate_2  (cytoplasm)

14713. YDR345C_Post_translation_PSTA_sec_SEC61SEC63C_complex
   YDR345C_translocate_2 → YDR345C_translocate_3  (cytoplasm)

14714. YDR352W signal peptide recognition (YDR352W_co_translation_TC_sec_SRPC_complex)
   YDR352W_peptide → YDR352W_translocate_1  (cytoplasm)

14715. YDR352W signal peptide recognition (YDR352W_co_translation_TC_sec_SRC_complex)
   YDR352W_translocate_1 → YDR352W_translocate_2  (cytoplasm)

14716. Biding of YDR352W-SRPC-SRC to the translocator SEC61C SRCPC and SRC dissociation (YDR352W_co_translation_TC_sec_SEC61C_complex)
   2 H2O + 2 GTP + YDR352W_translocate_2 → H+ + 2 phosphate + 2 GDP + YDR352W_translocate_3  (cytoplasm)

14717. Biding of YDR352W-SRPC-SRC to the translocator SEC61C alternative SRCPC and SRC dissociation (YDR352W_co_translation_TC_sec_SSH1C_complex)
   2 H2O + 2 GTP + YDR352W_translocate_2 → H+ + 2 phosphate + 2 GDP + YDR352W_translocate_3  (cytoplasm)

14718. YDR353W_Post_translation_PSTA_sec_RAC_complex
   YDR353W_peptide → YDR353W_translocate_1  (cytoplasm)

14719. YDR353W_Post_translation_PSTA_sec_Ssa1_Ydj1_Snl1_complex
   H2O + ATP + YDR353W_translocate_1 → H+ + phosphate + ADP + YDR353W_translocate_2  (cytoplasm)

14720. YDR353W_Post_translation_PSTA_sec_SEC61SEC63C_complex
   YDR353W_translocate_2 → YDR353W_translocate_3  (cytoplasm)

14721. YDR367W signal peptide recognition (YDR367W_co_translation_TC_sec_SRPC_complex)
   YDR367W_peptide → YDR367W_translocate_1  (cytoplasm)

14722. YDR367W signal peptide recognition (YDR367W_co_translation_TC_sec_SRC_complex)
   YDR367W_translocate_1 → YDR367W_translocate_2  (cytoplasm)

14723. Biding of YDR367W-SRPC-SRC to the translocator SEC61C SRCPC and SRC dissociation (YDR367W_co_translation_TC_sec_SEC61C_complex)
   2 H2O + 2 GTP + YDR367W_translocate_2 → H+ + 2 phosphate + 2 GDP + YDR367W_translocate_3  (cytoplasm)

14724. Biding of YDR367W-SRPC-SRC to the translocator SEC61C alternative SRCPC and SRC dissociation (YDR367W_co_translation_TC_sec_SSH1C_complex)
   2 H2O + 2 GTP + YDR367W_translocate_2 → H+ + 2 phosphate + 2 GDP + YDR367W_translocate_3  (cytoplasm)

14725. YDR368W folding into c (YDR368W_folding_c)
   YDR368W_peptide → YDR368W_folding  (cytoplasm)

14726. YDR368W Misfolding (YDR368W_misfold_c)
   YDR368W_folding → YDR368W_misfolding  (cytoplasm)

14727. YDR368W Misfolding (YDR368W_degradation_misfolding_c)
   YDR368W_misfolding → YDR368W_subunit  (cytoplasm)

14728. r_YDR368W_subunit_degradation
   405 H2O + 405 ATP + YDR368W_subunit → 405 H+ + 405 phosphate + 21 L-glutamate + 6 L-methionine + 22 L-alanine + 8 L-glutamine + 405 ADP + 16 L-aspartate + 19 L-glycine + 10 L-arginine + 18 L-asparagine + 19 L-serine + 2 L-cysteine + 6 L-histidine + 25 L-isoleucine + 18 L-proline + 19 L-threonine + 7 L-tryptophan + 7 L-tyrosine + 29 L-leucine + 26 L-lysine + 11 L-phenylalanine + 24 L-valine  (cytoplasm)

14729. YDR371W signal peptide recognition (YDR371W_co_translation_TC_sec_SRPC_complex)
   YDR371W_peptide → YDR371W_translocate_1  (cytoplasm)

14730. YDR371W signal peptide recognition (YDR371W_co_translation_TC_sec_SRC_complex)
   YDR371W_translocate_1 → YDR371W_translocate_2  (cytoplasm)